One subsystem of Path2Models BMID000000142194, a genome-scale metabolic model of Methylophaga sp. (strain JAM1): 17 reactions and 16 genes.
The model assigns no subsystems; reactions are grouped by the KEGG pathway of their KEGG reaction, so a group may be only a fragment of its pathway. Arrows are two-way because the pipeline did not curate directions.

1. UDP-glucose:D-fructose-6-phosphate 2-alpha-D-glucosyltransferase, EC 2.4.1.14
   H(+) + sucrose 6(F)-phosphate(2-) + UDP <=> UDP-D-glucose(2-) + beta-D-fructofuranose 6-phosphate(2-)  (intracellular)
   Genes: Q7A_1564

2. alpha-D-Glucose 6-phosphate ketol-isomerase, EC 5.3.1.9
   beta-D-fructofuranose 6-phosphate(2-) <=> alpha-D-glucose 6-phosphate(2-)  (intracellular)
   Genes: Q7A_2556

3. alpha-D-Glucose 1-phosphate 1,6-phosphomutase, EC 5.4.2.10, 5.4.2.2, 5.4.2.5, 5.4.2.6, 5.4.2.8
   alpha-D-glucose 6-phosphate(2-) <=> alpha-D-glucose 1-phosphate(2-)  (intracellular)
   Genes: Q7A_2032 or Q7A_2418

4. UTP:alpha-D-glucose-1-phosphate uridylyltransferase, EC 2.7.7.9
   H(+) + diphosphate(3-) + UDP-D-glucose(2-) <=> H(+) + UTP (3-) + alpha-D-glucose 1-phosphate(2-)  (intracellular)
   Genes: Q7A_1396

5. UDP-glucose glucophosphohydrolase, EC 3.6.1.45, 3.6.1.8, 3.6.1.9
   H2O + UDP-D-glucose(2-) <=> 2 H(+) + UMP(2-) + alpha-D-glucose 1-phosphate(2-)  (intracellular)
   Genes: Q7A_1889

6. CTP:alpha-D-glucose-1-phosphate cytidylyltransferase, EC 2.7.7.33
   H(+) + diphosphate(3-) + CDP-D-glucose(2-) <=> H(+) + CTP(3-) + alpha-D-glucose 1-phosphate(2-)  (intracellular)
   Genes: Q7A_2394

7. ATP:alpha-D-glucose-1-phosphate adenylyltransferase, EC 2.7.7.27
   H(+) + ATP + alpha-D-glucose 1-phosphate(2-) <=> diphosphate(3-) + ADP-D-glucose  (intracellular)
   Genes: Q7A_2554

8. ADP-glucose:1,4-alpha-D-glucan 4-alpha-D-glucosyltransferase, EC 2.4.1.21
   linear maltodextrin + ADP <=> ADP-D-glucose + linear maltodextrin  (intracellular)
   Genes: Q7A_2930

9. 1,4-alpha-D-Glucan:1,4-alpha-D-glucan 6-alpha-D-(1,4-alpha-D-glucano)-transferase, EC 2.4.1.18
   linear maltodextrin <=> starch  (intracellular)
   Genes: Q7A_2555

10. 1,4-alpha-D-Glucan:orthophosphate alpha-D-glucosyltransferase, EC 2.4.1.1
   linear maltodextrin + alpha-D-glucose 1-phosphate(2-) <=> starch + phosphate  (intracellular)
   Genes: Q7A_741

11. 1,4-alpha-D-Glucan:1,4-alpha-D-glucan 4-alpha-D-glycosyltransferase, EC 2.4.1.25
   maltose <=> D-glucopyranose + linear maltodextrin  (intracellular)
   Genes: Q7A_2552

12. Sucrose:1,4-alpha-D-glucan 4-alpha-D-glucosyltransferase, EC 2.4.1.4
   sucrose + linear maltodextrin <=> beta-D-fructofuranose + linear maltodextrin  (intracellular)
   Genes: Q7A_1567

13. ATP:D-fructose 6-phosphotransferase, EC 2.7.1.1, 2.7.1.4
   H(+) + ADP + beta-D-fructofuranose 6-phosphate(2-) <=> beta-D-fructofuranose + ATP  (intracellular)
   Genes: Q7A_1566

14. ATP:alpha-D-glucose 6-phosphotransferase, EC 2.7.1.1, 2.7.1.2
   H(+) + alpha-D-glucose 6-phosphate(2-) + ADP <=> ATP + alpha-D-glucose  (intracellular)
   Genes: Q7A_2963

15. maltose glucohydrolase, EC 3.2.1.20
   maltose + H2O <=> 2 alpha-D-glucose  (intracellular)
   Genes: Q7A_2552

16. alpha-D-Glucose 6-phosphate phosphohydrolase, EC 3.1.3.9
   H2O + alpha-D-glucose 6-phosphate(2-) <=> phosphate + alpha-D-glucose  (intracellular)
   Genes: Q7A_2963

17. UDP-glucose:NAD+ 6-oxidoreductase, EC 1.1.1.22
   H2O + UDP-D-glucose(2-) + 2 NAD(+) <=> 3 H(+) + 2 NADH(2-) + UDP-alpha-D-glucuronate(3-)  (intracellular)
   Genes: Q7A_1084

Subsystem: Starch and sucrose metabolism